Folate transport and metabolism - Staphylococcus aureus subsp. aureus JH9 (MRSA/VISA)
KEGG pathway saj04981
Organism: Staphylococcus aureus subsp. aureus JH9 (MRSA/VISA) (Prokaryotes > Bacteria > Bacilli > Staphylococcus)
Derived from the reference map by orthology, which does not show that the pathway is active here.
Class: Organismal Systems > Digestive system

## Genes
SaurJH9_1608: 5-formyltetrahydrofolate cyclo-ligase [K01934; EC 6.3.3.2]
SaurJH9_1486: dihydrofolate reductase [K00287; EC 1.5.1.3]
SaurJH9_2149: serine hydroxymethyltransferase [K00600; EC 2.1.2.1]
SaurJH9_1487: thymidylate synthase [K00560; EC 2.1.1.45]
